Cardiolipin Biosynthesis CL(10:0/16:0/a-21:0/22:0) (SMP0178275)

Organism: Homo sapiens
Category: Metabolic

Description:
Cardiolipin (CL) is an important component of the inner mitochondrial membrane where it constitutes about 20% of the total lipid composition. It is essential for the optimal function of numerous enzymes that are involved in mitochondrial energy metabolism (Wikipedia). Cardiolipin biosynthesis occurs mainly in the mitochondria, but there also exists an alternative synthesis route for CDP-diacylglycerol that takes place in the endoplasmic reticulum. This second route may supplement this pathway. All membrane-localized enzymes are coloured dark green in the image. First, dihydroxyacetone phosphate (or glycerone phosphate) from glycolysis is used by the cytosolic enzyme glycerol-3-phosphate dehydrogenase [NAD(+)] to synthesize sn-glycerol 3-phosphate. Second, the mitochondrial outer membrane enzyme glycerol-3-phosphate acyltransferase esterifies an acyl-group to the sn-1 position of sn-glycerol 3-phosphate to form 1-acyl-sn-glycerol 3-phosphate (lysophosphatidic acid or LPA). Third, the enzyme 1-acyl-sn-glycerol-3-phosphate acyltransferase converts LPA into phosphatidic acid (PA or 1,2-diacyl-sn-glycerol 3-phosphate) by esterifying an acyl-group to the sn-2 position of the glycerol backbone. PA is then transferred to the inner mitochondrial membrane to continue cardiolipin synthesis. Fourth, magnesium-dependent phosphatidate cytidylyltransferase catalyzes the conversion of PA into CDP-diacylglycerol. Fifth, CDP-diacylglycerol--glycerol-3-phosphate 3-phosphatidyltransferase synthesizes phosphatidylglycerophosphate (PGP). Sixth, phosphatidylglycerophosphatase and protein-tyrosine phosphatase dephosphorylates PGP to form phosphatidylglycerol (PG). Last, cardiolipin synthase catalyzes the synthesis of cardiolipin by transferring a phosphatidyl group from a second CDP-diacylglycerol to PG. It requires a divalent metal cation cofactor.

References:
PMID 16678169, PMID 21173190, PMID 22409430, PMID 18238778, PMID 24549054, PMID 7772607, PMID 14702039, PMID 17974005